Phenylalanine, tyrosine and tryptophan biosynthesis in Schaalia cardiffensis F0333
Subsystem of 888050.3 (emmamglass/ProbioticsAndWomensHealth), a genome-scale metabolic model of Schaalia cardiffensis F0333. It holds 15 reactions and 16 genes.
The model file names no subsystems; reactions are grouped by the subsystem or pathway that their identifiers have in BiGG, VMH, KEGG or MetaCyc, so a group may be only a fragment of its pathway.
Identifiers like soo:FBF35_05195 are KEGG genes, often of other species, which seem to stand in for this genome's matching genes.

- Shikimate + ATP <=> 3-phosphoshikimate + ADP + H+ in the cytosol. ATP:shikimate 3-phosphotransferase (EC 2.7.1.71), encoded by soo:FBF35_05195 or orn:DV701_01925.
- Phosphoenolpyruvate + 3-phosphoshikimate => Phosphate + 5-O--1-Carboxyvinyl-3-phosphoshikimate in the cytosol. 3-Phosphoshikimate 1-Carboxyvinyltransferase (EC 2.5.1.19), encoded by soo:FBF35_03240.
- 5-O--1-Carboxyvinyl-3-phosphoshikimate => Chorismate + Phosphate in the cytosol. Chorismate Synthase (EC 4.2.3.5), encoded by soo:FBF35_05180 or brv:CFK39_00005.
- Chorismate => Prephenate in the cytosol. Chorismate Mutase (EC 5.4.99.5), encoded by amy:ADJ76_04450.
- H+ + Prephenate => H2O + CO2 + Phenylpyruvate in the cytosol. Prephenate Dehydratase (EC 4.2.1.51, 4.2.1.91), encoded by soo:FBF35_10105 or bfd:NCTC4823_02427.
- NAD + Prephenate => NADH + CO2 + p-hydroxyphenylpyruvate in the cytosol. Prephenate Dehydrogenase (EC 1.3.1.12), encoded by amy:ADJ76_03060.
- NADP + Shikimate <=> 3-Dehydroshikimate + NADPH + H+ in the cytosol. Shikimate 5-Dehydrogenase (EC 1.1.1.25, 1.1.1.282), encoded by soo:FBF35_05660.
- 5-Dehydroquinate <=> H2O + 3-Dehydroshikimate in the cytosol. 3-DEHYDROQUINATE-DEHYDRATASE-RXN (EC 4.2.1.10), encoded by soo:FBF35_03605.
- Anthranilate + PRPP => N-5-phosphoribosyl-anthranilate + PPi + H+ in the cytosol. ANPRT (EC 2.4.2.18), encoded by daa:AKL17_1428.
- Pretyrosine + H+ => H2O + CO2 + L-Phenylalanine in the cytosol. L-Arogenate hydro-lyase (decarboxylating) (EC 4.2.1.51, 4.2.1.91), encoded by soo:FBF35_10105 or bfd:NCTC4823_02427.
- 1-(2-carboxyphenylamino)-1-deoxyribulose 5-phosphate + H+ => Indoleglycerol phosphate + H2O + CO2 in the cytosol. 1-(2-Carboxyphenylamino)-1-deoxy-D-ribulose-5-phosphate (EC 4.1.1.48), encoded by soo:FBF35_05645.
- Indoleglycerol phosphate <=> indol + Glyceraldehyde3-phosphate in the cytosol. (1S,2R)-1-C-(Indol-3-Yl)Glycerol 3-Phosphate D-Glyceraldehyde-3-Phosphate-Lyase (EC 4.1.2.8, 4.2.1.20), encoded by acto:C3V41_04265.
- L-Serine + indol => L-Tryptophan + H2O in the cytosol. L-Serine hydro-lyase (adding indoleglycerol-phosphate) (EC 4.2.1.122, 4.2.1.20), encoded by acto:C3V41_04265.
- H2O + Phosphoenolpyruvate + D-Erythrose4-phosphate => Phosphate + DAHP in the cytosol. Dahpsyn-Rxn.N (EC 2.5.1.54, 4.1.2.15), encoded by soo:FBF35_04590.
- DAHP => 5-Dehydroquinate + Phosphate in the cytosol. 3-Dehydroquinate-Synthase-Rxn.D (EC 4.2.3.4), encoded by soo:FBF35_05190.